RAW264_7_v2 (chebaleksandr/MACROPHAGE_BI_2018): ROS Detoxification
Organism: Mus musculus
5 reactions and 3 genes.

reaction | equation | compartment | EC | gene rule | PMID
CATm: Catalase | 2 Hydrogen peroxide => 2 H2O + O2 | mitochondrion | 1.11.1.21, 1.11.1.6 | Cat | -
SPODM: Superoxide dismutase | 2 H+ + 2 Superoxide anion => Hydrogen peroxide + O2 | cytoplasm | 1.15.1.1 | Gm8566 | -
SPODMm: Superoxide dismutase | 2 H+ + 2 Superoxide anion => Hydrogen peroxide + O2 | mitochondrion | 1.15.1.1 | Sod2 | -
SPODMn: Superoxide dismutase, nuclear | 2 H+ + 2 Superoxide anion => Hydrogen peroxide + O2 | nucleus | 1.15.1.1 | Gm8566 | -
SPODMx: Superoxide dismutase, peroxisome | 2 H+ + 2 Superoxide anion => Hydrogen peroxide + O2 | peroxisome | 1.15.1.1 | Gm8566 | -

Genes: Cat, Gm8566, Sod2